One subsystem of AGORA2 Streptococcus pneumoniae GA47439, a genome-scale metabolic model of Streptococcus pneumoniae GA47439, version 2.01: 8 reactions and 11 genes.

1. anthranilate synthase, EC 4.1.3.27
   chorismate + L-glutamine → anthranilate + L-glutamate + H+ + Pyruvate  (cytosol)
   Genes: 760860.3.1645_2.peg or 760860.3.1646_1.peg

2. anthranilate phosphoribosyltransferase, EC 2.4.2.18
   anthranilate + 5-Phospho-alpha-D-ribose 1-diphosphate → Diphosphate + N-(5-Phospho-D-ribosyl)anthranilate  (cytosol)
   Genes: 760860.3.1644_5.peg

3. phosphoribosylanthranilate isomerase, EC 5.3.1.24
   N-(5-Phospho-D-ribosyl)anthranilate ⇌ 1-(2-Carboxyphenylamino)-1-deoxy-D-ribulose 5-phosphate  (cytosol)
   Genes: 760860.3.1642_6.peg

4. indole-3-glycerol-phosphate synthase, EC 4.1.1.48
   1-(2-Carboxyphenylamino)-1-deoxy-D-ribulose 5-phosphate + H+ → C-(3-Indolyl)-glycerol 3-phosphate + CO2 + H2O  (cytosol)
   Genes: 760860.3.1643_9.peg

5. tryptophan synthase (indoleglycerol phosphate), EC 4.2.1.20
   C-(3-Indolyl)-glycerol 3-phosphate + L-serine → Glyceraldehyde 3-phosphate + H2O + L-tryptophan  (cytosol)
   Genes: 760860.3.1640_10.peg or 760860.3.1641_11.peg

6. (1S,2R)-1-C-(indol-3-yl)glycerol 3-phosphate, EC 4.2.1.20
   C-(3-Indolyl)-glycerol 3-phosphate ⇌ Glyceraldehyde 3-phosphate + Indole  (cytosol)
   Genes: SPAR119_RS10995 and SPAR119_RS10990

7. tryptophan synthase (indole), EC 4.2.1.122, 4.2.1.20
   Indole + L-serine → H2O + L-tryptophan  (cytosol)
   Genes: SPAR119_RS10990 and SPAR119_RS10995

8. anthranilate synthase 2, EC 4.1.3.27
   chorismate + Ammonium → anthranilate + H2O + H+ + Pyruvate  (cytosol)
   Genes: SPAR119_RS11015 and SPAR119_RS11020

Genes: 760860.3.1644_5.peg, 760860.3.1645_2.peg, 760860.3.1646_1.peg, SPAR119_RS11015, SPAR119_RS11020, 760860.3.1643_9.peg, 760860.3.1642_6.peg, 760860.3.1640_10.peg, 760860.3.1641_11.peg, SPAR119_RS10990, SPAR119_RS10995

Subsystem: Tryptophan metabolism